Methylglyoxal Degradation II (SMP0531592)

Organism: Bacteroides sp. D22
Category: Metabolite Pathway / Metabolic
Propagated by homology from SMP0002096

Description:
The most common pathway for methylglyoxal detoxification is the glyoxalase system, which is composed of two enzymes that together convert methylglyoxal to (R)-lactate in the presence of glutathione. However, in E. coli, a single enzyme, glyoxalase III, catalyzes this conversion in a single step without involvement of glutathione. Activity of glyoxalase III increases at the transition to stationary phase and expression is dependent on RpoS, suggesting that this pathway may be important during stationary phase. (EcoCyc)